A KEGG organism pathway
Organism: Vibrio anguillarum M3 (Prokaryotes > Bacteria > other Gammaproteobacteria > Vibrio)
The steps and any description are KEGG's general ones. This genome's genes are matched to them by orthology.

Reaction sequence 1:
1) Oxaloacetate + Propanoyl-CoA <=> 2-Methylcitrate. 2-Methylcitrate + CoA <=> Propanoyl-CoA + Oxaloacetate + H2O (R00931, EC 2.3.3.5). Catalysed by 2-methylcitrate synthase: N175_08785.
2) 2-Methylcitrate => 2-Methyl-trans-aconitate. 2-Methylcitrate <=> 2-Methyl-trans-aconitate + H2O (R11263, EC 4.2.1.117). Catalysed by 2-methylcitrate dehydratase (2-methyl-trans-aconitate forming): N175_08780.
3) 2-Methyl-trans-aconitate <=> (Z)-But-2-ene-1,2,3-tricarboxylate (R11264, EC 5.3.3.-). Catalysed by 2-methylaconitate isomerase: N175_08775.
4) (Z)-But-2-ene-1,2,3-tricarboxylate <=> (2S,3R)-3-Hydroxybutane-1,2,3-tricarboxylate. (2S,3R)-3-Hydroxybutane-1,2,3-tricarboxylate <=> (Z)-But-2-ene-1,2,3-tricarboxylate + H2O (R04425, EC 4.2.1.99). Catalysed by aconitate hydratase 2 / 2-methylisocitrate dehydratase: N175_12630.
5) (2S,3R)-3-Hydroxybutane-1,2,3-tricarboxylate <=> Succinate. (2S,3R)-3-Hydroxybutane-1,2,3-tricarboxylate <=> Pyruvate + Succinate (R00409, EC 4.1.3.30). Catalysed by isocitrate/methylisocitrate lyase: N175_11775; methylisocitrate lyase: prpB (N175_08790).
6) Succinate => Fumarate. Quinone + Succinate <=> Hydroquinone + Fumarate (R02164, EC 1.3.5.1). Catalysed by succinate dehydrogenase flavoprotein subunit: sdhA (N175_05535); succinate dehydrogenase iron-sulfur subunit: sdhB (N175_05540); succinate dehydrogenase cytochrome b subunit: sdhC (N175_05525); succinate dehydrogenase membrane anchor subunit: sdhD (N175_05530); succinate dehydrogenase flavoprotein subunit: N175_02725; succinate dehydrogenase iron-sulfur subunit: N175_02720; succinate dehydrogenase subunit C: N175_02715; succinate dehydrogenase subunit D: N175_02710.
7) Fumarate => (S)-Malate. (S)-Malate <=> Fumarate + H2O (R01082, EC 4.2.1.2). Catalysed by fumarate hydratase, class I: N175_07835.
8) (S)-Malate => Oxaloacetate. (S)-Malate + NAD+ <=> Oxaloacetate + NADH + H+ (R00342, EC 1.1.1.37). Catalysed by malate dehydrogenase: N175_13760.

Further reactions:
Propenoyl-CoA <=> 3-Hydroxypropionyl-CoA. 3-Hydroxypropionyl-CoA <=> Propenoyl-CoA + H2O (R03045, EC 4.2.1.17). Catalysed by 3-hydroxyacyl-CoA dehydrogenase / enoyl-CoA hydratase / 3-hydroxybutyryl-CoA epimerase: fadJ (N175_10295); 3-hydroxyacyl-CoA dehydrogenase / enoyl-CoA hydratase / 3-hydroxybutyryl-CoA epimerase / enoyl-CoA isomerase: fadB (N175_01205).
3-Oxopropanoate => Acetyl-CoA. 3-Oxopropanoate + CoA + NAD+ <=> Acetyl-CoA + CO2 + NADH + H+ (R00705, EC 1.2.1.18, 1.2.1.27). Catalysed by malonate-semialdehyde dehydrogenase (acetylating) / methylmalonate-semialdehyde dehydrogenase: N175_08075.
3-Oxopropanoate => Acetyl-CoA. 3-Oxopropanoate + CoA + NADP+ <=> Acetyl-CoA + CO2 + NADPH + H+ (R00706, EC 1.2.1.18). Catalysed by malonate-semialdehyde dehydrogenase (acetylating) / methylmalonate-semialdehyde dehydrogenase: N175_08075.
Propanoyl-CoA <=> Propionyladenylate. Propionyladenylate + CoA <=> AMP + Propanoyl-CoA (R00926, EC 6.2.1.1, 6.2.1.17). Catalysed by acetyl-CoA synthetase: N175_02435; propionyl-CoA synthetase: N175_08770.
Propionyladenylate <=> Propanoate. ATP + Propanoate <=> Diphosphate + Propionyladenylate (R01354, EC 6.2.1.1, 6.2.1.17). Catalysed by acetyl-CoA synthetase: N175_02435; propionyl-CoA synthetase: N175_08770.
Propanoyl phosphate <=> Propanoyl-CoA. Propanoyl-CoA + Orthophosphate <=> Propanoyl phosphate + CoA (R00921, EC 2.3.1.8). Catalysed by phosphate acetyltransferase: N175_06355.
2-Oxobutanoate <=> Propanoyl-CoA. 2-Oxobutanoate + CoA <=> Propanoyl-CoA + Formate (R06987, EC 2.3.1.54). Catalysed by formate C-acetyltransferase: N175_06605.
Enzyme N6-(dihydrolipoyl)lysine => Enzyme N6-(lipoyl)lysine. Enzyme N6-(dihydrolipoyl)lysine + NAD+ <=> Enzyme N6-(lipoyl)lysine + NADH + H+ (R07618, EC 1.8.1.4). Catalysed by dihydrolipoyl dehydrogenase: N175_02790, N175_12720.
Propanoate <=> Propanoyl phosphate. ATP + Propanoate <=> ADP + Propanoyl phosphate (R01353, EC 2.7.2.1). Catalysed by acetate kinase: N175_06360, N175_18175.
Propenoyl-CoA => Propanoyl-CoA. Propanoyl-CoA + NADP+ <=> Propenoyl-CoA + NADPH + H+ (R00919, EC 1.3.1.-). Catalysed by acrylyl-CoA reductase (NADPH): N175_00995.
Acetyl-CoA => Malonyl-CoA. ATP + Acetyl-CoA + HCO3- <=> ADP + Orthophosphate + Malonyl-CoA (R00742, EC 6.4.1.2). Catalysed by acetyl-CoA carboxylase, biotin carboxylase subunit: N175_02420; acetyl-CoA carboxylase carboxyl transferase subunit alpha: N175_04775; acetyl-CoA carboxylase carboxyl transferase subunit beta: N175_10590; acetyl-CoA carboxylase biotin carboxyl carrier protein: N175_02425.
(S)-Methylmalonate semialdehyde => Propanoyl-CoA. (S)-Methylmalonate semialdehyde + CoA + NAD+ <=> Propanoyl-CoA + CO2 + NADH + H+ (R00935, EC 1.2.1.27). Catalysed by malonate-semialdehyde dehydrogenase (acetylating) / methylmalonate-semialdehyde dehydrogenase: N175_08075.
Succinate <=> Succinyl-CoA. ATP + Succinate + CoA <=> ADP + Orthophosphate + Succinyl-CoA (R00405, EC 6.2.1.5). Catalysed by succinyl-CoA synthetase alpha subunit: N175_05560; succinyl-CoA synthetase beta subunit: sucC (N175_05555).
Glycerone phosphate => Methylglyoxal. Glycerone phosphate <=> Methylglyoxal + Orthophosphate (R01016, EC 4.2.3.3). Catalysed by methylglyoxal synthase: mgsA (N175_15285).
Methylglyoxal => Hydroxyacetone. Methylglyoxal + NADPH + H+ <=> Hydroxyacetone + NADP+ (R02528, EC 1.1.1.-). Catalysed by NADP-dependent alcohol dehydrogenase: N175_15245.

Compounds on the reference map, across all species:
Acetyl-CoA; Oxaloacetate; Succinate; Thiamin diphosphate; Malonyl-CoA; Succinyl-CoA; beta-Alanine; Propanoyl-CoA; 2-Oxobutanoate; Glycerone phosphate; Propanoate; (S)-Lactate; 3-Oxopropanoate; (S)-Lactaldehyde; Propanal; Acrylic acid; Methylglyoxal; Propane-1,2-diol; (S)-Methylmalonyl-CoA; Propynoate; Lactoyl-CoA; Propenoyl-CoA; 3-Hydroxypropanoate; (R)-Methylmalonyl-CoA; Methylmalonate; 2-Methylcitrate; beta-Alanyl-CoA; Propanoyl phosphate; (Z)-But-2-ene-1,2,3-tricarboxylate; (2S,3R)-3-Hydroxybutane-1,2,3-tricarboxylate; Hydroxyacetone; 3-Hydroxypropionyl-CoA; Propane-1-ol; Propionyladenylate; 2-Hydroxybutanoic acid; 3-Oxopropionyl-CoA; (S)-Methylmalonate semialdehyde; Enzyme N6-(lipoyl)lysine; Enzyme N6-(dihydrolipoyl)lysine; 2-(alpha-Hydroxypropyl)thiamine diphosphate; Enzyme N6-(S-propyldihydrolipoyl)lysine; 2-Methyl-trans-aconitate

The pathway described above: Propanoate metabolism - Vibrio anguillarum M3
KEGG pathway lag00640
Class: Metabolism > Carbohydrate metabolism

Modules complete in this genome:
Methylcitrate cycle (M00982)

Related pathways:
Glycolysis / Gluconeogenesis; Citrate cycle (TCA cycle); Glycine, serine and threonine metabolism; Cysteine and methionine metabolism; Valine, leucine and isoleucine degradation; beta-Alanine metabolism; Pyruvate metabolism; C5-Branched dibasic acid metabolism; Pantothenate and CoA biosynthesis
